Pathway: Biosynthesis of cofactors - Comamonas resistens (part 1 of 2)
KEGG pathway crj01240
Organism: Comamonas resistens (Prokaryotes > Bacteria > Betaproteobacteria > Comamonas)
Derived from the reference map by orthology, which does not show that the pathway is active here.
Class: Pathway map

Heme biosynthesis, plants and bacteria, glutamate => heme (module M00121, complete in this genome)
1) L-Glutamate => L-Glutamyl-tRNA(Glu). tRNA(Glu) + L-Glutamate + ATP <=> L-Glutamyl-tRNA(Glu) + Diphosphate + AMP (R05578, EC 6.1.1.17). Catalysed by glutamyl-tRNA synthetase: gltX (QMY55_07375).
2) L-Glutamyl-tRNA(Glu) => (S)-4-Amino-5-oxopentanoate. L-Glutamyl-tRNA(Glu) + NADPH + H+ <=> (S)-4-Amino-5-oxopentanoate + tRNA(Glu) + NADP+ (R04109, EC 1.2.1.70). Catalysed by glutamyl-tRNA reductase: hemA (QMY55_04055).
3) (S)-4-Amino-5-oxopentanoate => 5-Aminolevulinate. 5-Aminolevulinate <=> (S)-4-Amino-5-oxopentanoate (R02272, EC 5.4.3.8). Catalysed by glutamate-1-semialdehyde 2,1-aminomutase: hemL (QMY55_19880).
4) 5-Aminolevulinate => Porphobilinogen. 2 5-Aminolevulinate <=> Porphobilinogen + 2 H2O (R00036, EC 4.2.1.24). Catalysed by porphobilinogen synthase: hemB (QMY55_01365).
5) Porphobilinogen => Hydroxymethylbilane. 4 Porphobilinogen + H2O <=> Hydroxymethylbilane + 4 Ammonia (R00084, EC 2.5.1.61). Catalysed by hydroxymethylbilane synthase: hemC (QMY55_17600).
6) Hydroxymethylbilane => Uroporphyrinogen III. Hydroxymethylbilane <=> Uroporphyrinogen III + H2O (R03165, EC 4.2.1.75). Catalysed by uroporphyrinogen-III synthase: QMY55_17605.
7) Uroporphyrinogen III => Coproporphyrinogen III. Uroporphyrinogen III <=> Coproporphyrinogen III + 4 CO2 (R03197, EC 4.1.1.37). Catalysed by uroporphyrinogen decarboxylase: hemE (QMY55_01990).
8) Coproporphyrinogen III => Protoporphyrinogen IX. Coproporphyrinogen III + Oxygen <=> Protoporphyrinogen IX + 2 CO2 + 2 H2O (R03220, EC 1.3.3.3). Catalysed by coproporphyrinogen III oxidase: hemF (QMY55_13690). Alternatively: Coproporphyrinogen III + 2 S-Adenosyl-L-methionine <=> Protoporphyrinogen IX + 2 CO2 + 2 L-Methionine + 2 5'-Deoxyadenosine (R06895, EC 1.3.98.3). Catalysed by oxygen-independent coproporphyrinogen III oxidase: hemN (QMY55_09935).
9) Protoporphyrinogen IX => Protoporphyrin. Protoporphyrinogen IX + 3 Acceptor <=> Protoporphyrin + 3 Reduced acceptor (R12605, EC 1.3.99.-). Catalysed by protoporphyrinogen IX oxidase: QMY55_01370.
10) Protoporphyrin => Heme. Protoporphyrin + Fe2+ <=> Heme + 2 H+ (R00310, EC 4.98.1.1). Catalysed by protoporphyrin/coproporphyrin ferrochelatase: hemH (QMY55_06670).

Cobalamin biosynthesis, aerobic, uroporphyrinogen III => precorrin 2 => cobyrinate a,c-diamide (module M00925, complete in this genome)
1) Uroporphyrinogen III => Precorrin 2. 2 S-Adenosyl-L-methionine + Uroporphyrinogen III <=> 2 S-Adenosyl-L-homocysteine + Precorrin 2 (R03194, EC 2.1.1.107). Catalysed by uroporphyrin-III C-methyltransferase: cobA (QMY55_17165); uroporphyrin-III C-methyltransferase: QMY55_17610.
2) Precorrin 2 => Precorrin 3A. S-Adenosyl-L-methionine + Precorrin 2 <=> S-Adenosyl-L-homocysteine + Precorrin 3A + H+ (R03948, EC 2.1.1.130). Catalysed by precorrin-2/cobalt-factor-2 C20-methyltransferase: cobI (QMY55_08170).
3) Precorrin 3A => Precorrin 3B. Precorrin 3A + Oxygen + NADH + H+ <=> Precorrin 3B + NAD+ + H2O (R05217, EC 1.14.13.83). Catalysed by precorrin-3B synthase: QMY55_08180.
4) Precorrin 3B => Precorrin 4. S-Adenosyl-L-methionine + Precorrin 3B <=> S-Adenosyl-L-homocysteine + Precorrin 4 (R05180, EC 2.1.1.131). Catalysed by precorrin-3B C17-methyltransferase / cobalt-factor III methyltransferase: cobJ (QMY55_08165).
5) Precorrin 4 => Precorrin 5. S-Adenosyl-L-methionine + Precorrin 4 <=> S-Adenosyl-L-homocysteine + Precorrin 5 (R05181, EC 2.1.1.133). Catalysed by precorrin-4/cobalt-precorrin-4 C11-methyltransferase: cobM (QMY55_08145).
6) Precorrin 5 => Precorrin 6X. Precorrin 6X + Acetate + S-Adenosyl-L-homocysteine <=> Precorrin 5 + S-Adenosyl-L-methionine + H2O (R05219, EC 2.1.1.152). Catalysed by precorrin-6A synthase: cobF (QMY55_08140).
7) Precorrin 6X => Precorrin 6Y. Precorrin 6Y + NADP+ <=> Precorrin 6X + NADPH + H+ (R05150, EC 1.3.1.54). Catalysed by precorrin-6A/cobalt-precorrin-6A reductase: QMY55_08160.
8) Precorrin 6Y => Precorrin 8X. 2 S-Adenosyl-L-methionine + Precorrin 6Y <=> 2 S-Adenosyl-L-homocysteine + Precorrin 8X + CO2 (R05149, EC 2.1.1.132). Catalysed by precorrin-6B C5,15-methyltransferase / cobalt-precorrin-6B C5,C15-methyltransferase: cbiT (QMY55_08155).
9) Precorrin 8X <=> Hydrogenobyrinate (R05177, EC 5.4.99.61). Catalysed by precorrin-8X/cobalt-precorrin-8 methylmutase: QMY55_08175.
10) Hydrogenobyrinate => Hydrogenobyrinate a,c diamide. Hydrogenobyrinate + 2 L-Glutamine + 2 ATP + 2 H2O <=> Hydrogenobyrinate a,c diamide + 2 Orthophosphate + 2 L-Glutamate + 2 ADP (R05224, EC 6.3.5.9). Catalysed by cobyrinic acid a,c-diamide synthase: QMY55_09975.
11) Hydrogenobyrinate a,c diamide => Cob(II)yrinate a,c diamide. Hydrogenobyrinate a,c diamide + Cobalt ion + ATP + H2O <=> Cob(II)yrinate a,c diamide + Orthophosphate + ADP + H+ (R05227, EC 6.6.1.2). Catalysed by cobaltochelatase CobN: cobN (QMY55_13585), QMY55_19145; cobaltochelatase CobS: QMY55_18515; cobaltochelatase CobT: QMY55_18510.

Cobalamin biosynthesis, cobyrinate a,c-diamide => cobalamin (module M00122, complete in this genome)
1) Cob(II)yrinate a,c diamide => Adenosyl cobyrinate a,c diamide. 2 ATP + 2 Cob(II)yrinate a,c diamide + [Reduced NADPH---hemoprotein reductase] <=> 2 Triphosphate + 2 Adenosyl cobyrinate a,c diamide + [Oxidized NADPH---hemoprotein reductase] (R12184, EC 2.5.1.17). Catalysed by cob(I)alamin adenosyltransferase: QMY55_00220; cob(I)alamin adenosyltransferase: cobO (QMY55_10000).
2) Adenosyl cobyrinate a,c diamide => Adenosyl cobyrinate hexaamide. Adenosyl cobyrinate a,c diamide + 4 L-Glutamine + 4 ATP + 4 H2O <=> Adenosyl cobyrinate hexaamide + 4 L-Glutamate + 4 Orthophosphate + 4 ADP (R05225, EC 6.3.5.10). Catalysed by adenosylcobyric acid synthase: QMY55_10035.
3) Adenosyl cobyrinate hexaamide => Adenosyl cobinamide. ATP + Adenosyl cobyrinate hexaamide + (R)-1-Aminopropan-2-ol <=> ADP + Orthophosphate + Adenosyl cobinamide (R07302, EC 6.3.1.10). Catalysed by adenosylcobinamide-phosphate synthase: QMY55_04960, cbiB (QMY55_10015).
4) Adenosyl cobinamide => Adenosyl cobinamide phosphate. Adenosyl cobinamide + ATP <=> Adenosyl cobinamide phosphate + ADP (R05221, EC 2.7.1.156). Catalysed by adenosylcobinamide kinase / adenosylcobinamide-phosphate guanylyltransferase: QMY55_09980. Alternatively: Adenosyl cobinamide + GTP <=> Adenosyl cobinamide phosphate + GDP (R06558, EC 2.7.1.156). Catalysed by adenosylcobinamide kinase / adenosylcobinamide-phosphate guanylyltransferase: QMY55_09980.
  Alternative to steps 3-4: Adenosyl cobyrinate hexaamide => Adenosyl cobinamide phosphate. Adenosyl cobyrinate hexaamide + D-1-Aminopropan-2-ol O-phosphate + ATP <=> Adenosyl cobinamide phosphate + ADP + Orthophosphate (R06529, EC 6.3.1.10). Catalysed by adenosylcobinamide-phosphate synthase: QMY55_04960, cbiB.
5) Adenosyl cobinamide phosphate => Adenosine-GDP-cobinamide. Adenosyl cobinamide phosphate + GTP <=> Adenosine-GDP-cobinamide + Diphosphate (R05222, EC 2.7.7.62). Catalysed by adenosylcobinamide kinase / adenosylcobinamide-phosphate guanylyltransferase: QMY55_09980.
6) New starting compound: Dimethylbenzimidazole => N1-(5-Phospho-alpha-D-ribosyl)-5,6-dimethylbenzimidazole. Nicotinate D-ribonucleotide + Dimethylbenzimidazole <=> Nicotinate + N1-(5-Phospho-alpha-D-ribosyl)-5,6-dimethylbenzimidazole + H+ (R04148, EC 2.4.2.21). Catalysed by nicotinate-nucleotide--dimethylbenzimidazole phosphoribosyltransferase: cobT (QMY55_10045).
7) N1-(5-Phospho-alpha-D-ribosyl)-5,6-dimethylbenzimidazole => alpha-Ribazole. N1-(5-Phospho-alpha-D-ribosyl)-5,6-dimethylbenzimidazole + H2O <=> alpha-Ribazole + Orthophosphate (R04594, EC 3.1.3.73). Catalysed by alpha-ribazole phosphatase: QMY55_03420.
8) Adenosine-GDP-cobinamide + alpha-Ribazole => Cobamide coenzyme. Cobamide coenzyme + GMP <=> Adenosine-GDP-cobinamide + alpha-Ribazole (R05223, EC 2.7.8.26). Catalysed by adenosylcobinamide-GDP ribazoletransferase: QMY55_03425.

Riboflavin biosynthesis, plants and bacteria, GTP => riboflavin/FMN/FAD (module M00125, complete in this genome)
1) GTP => 2,5-Diamino-6-(5-phospho-D-ribosylamino)pyrimidin-4(3H)-one. GTP + 4 H2O <=> Formate + 2,5-Diamino-6-(5-phospho-D-ribosylamino)pyrimidin-4(3H)-one + 2 Orthophosphate (R00425, EC 3.5.4.25). Catalysed by 3,4-dihydroxy 2-butanone 4-phosphate synthase / GTP cyclohydrolase II: ribBA (QMY55_16400).
2) 2,5-Diamino-6-(5-phospho-D-ribosylamino)pyrimidin-4(3H)-one => 5-Amino-6-(5'-phosphoribosylamino)uracil. 2,5-Diamino-6-(5-phospho-D-ribosylamino)pyrimidin-4(3H)-one + H2O <=> 5-Amino-6-(5'-phosphoribosylamino)uracil + Ammonia (R03459, EC 3.5.4.26). Catalysed by diaminohydroxyphosphoribosylaminopyrimidine deaminase / 5-amino-6-(5-phosphoribosylamino)uracil reductase: ribD (QMY55_05735).
3) 5-Amino-6-(5'-phosphoribosylamino)uracil => 5-Amino-6-(5'-phospho-D-ribitylamino)uracil. 5-Amino-6-(5'-phospho-D-ribitylamino)uracil + NADP+ <=> 5-Amino-6-(5'-phosphoribosylamino)uracil + NADPH + H+ (R03458, EC 1.1.1.193). Catalysed by diaminohydroxyphosphoribosylaminopyrimidine deaminase / 5-amino-6-(5-phosphoribosylamino)uracil reductase: ribD.
4) 5-Amino-6-(5'-phospho-D-ribitylamino)uracil => 5-Amino-6-(1-D-ribitylamino)uracil. 5-Amino-6-(5'-phospho-D-ribitylamino)uracil + H2O <=> 5-Amino-6-(1-D-ribitylamino)uracil + Orthophosphate (R07280, EC 3.1.3.104). Catalysed by FMN hydrolase / 5-amino-6-(5-phospho-D-ribitylamino)uracil phosphatase: QMY55_06675.
5) New starting compound: D-Ribulose 5-phosphate => L-3,4-Dihydroxybutan-2-one 4-phosphate. D-Ribulose 5-phosphate <=> L-3,4-Dihydroxybutan-2-one 4-phosphate + Formate (R07281, EC 4.1.99.12). Catalysed by 3,4-dihydroxy 2-butanone 4-phosphate synthase / GTP cyclohydrolase II: ribBA.
6) 5-Amino-6-(1-D-ribitylamino)uracil + L-3,4-Dihydroxybutan-2-one 4-phosphate => 6,7-Dimethyl-8-(D-ribityl)lumazine. 5-Amino-6-(1-D-ribitylamino)uracil + L-3,4-Dihydroxybutan-2-one 4-phosphate <=> 6,7-Dimethyl-8-(D-ribityl)lumazine + 2 H2O + Orthophosphate (R04457, EC 2.5.1.78). Catalysed by 6,7-dimethyl-8-ribityllumazine synthase: ribH (QMY55_16405), QMY55_17805.
7) 6,7-Dimethyl-8-(D-ribityl)lumazine => Riboflavin. 2 6,7-Dimethyl-8-(D-ribityl)lumazine <=> Riboflavin + 5-Amino-6-(1-D-ribitylamino)uracil (R00066, EC 2.5.1.9). Catalysed by riboflavin synthase: QMY55_03110.
8) Riboflavin => FMN. ATP + Riboflavin <=> ADP + FMN (R00549, EC 2.7.1.26). Catalysed by riboflavin kinase / FMN adenylyltransferase: QMY55_04750.
9) FMN => FAD. ATP + FMN <=> Diphosphate + FAD (R00161, EC 2.7.7.2). Catalysed by riboflavin kinase / FMN adenylyltransferase: QMY55_04750.

Tetrahydrofolate biosynthesis, GTP => THF (module M00126, complete in this genome)
1) GTP => Formamidopyrimidine nucleoside triphosphate. GTP + H2O <=> Formamidopyrimidine nucleoside triphosphate (R00428, EC 3.5.4.16). Catalysed by GTP cyclohydrolase IA: folE (QMY55_04185); GTP cyclohydrolase IB: folE2 (QMY55_19170).
2) Formamidopyrimidine nucleoside triphosphate => 2,5-Diaminopyrimidine nucleoside triphosphate. Formamidopyrimidine nucleoside triphosphate + H2O <=> 2,5-Diaminopyrimidine nucleoside triphosphate + Formate (R05046, EC 3.5.4.16). Catalysed by GTP cyclohydrolase IA: folE; GTP cyclohydrolase IB: folE2.
3) 2,5-Diaminopyrimidine nucleoside triphosphate <=> 2,5-Diamino-6-(5'-triphosphoryl-3',4'-trihydroxy-2'-oxopentyl)-amino-4-oxopyrimidine (R05048, EC 3.5.4.16). Catalysed by GTP cyclohydrolase IA: folE; GTP cyclohydrolase IB: folE2.
4) 2,5-Diamino-6-(5'-triphosphoryl-3',4'-trihydroxy-2'-oxopentyl)-amino-4-oxopyrimidine => 7,8-Dihydroneopterin 3'-triphosphate. 7,8-Dihydroneopterin 3'-triphosphate + H2O <=> 2,5-Diamino-6-(5'-triphosphoryl-3',4'-trihydroxy-2'-oxopentyl)-amino-4-oxopyrimidine (R04639, EC 3.5.4.16). Catalysed by GTP cyclohydrolase IA: folE; GTP cyclohydrolase IB: folE2.
5) 7,8-Dihydroneopterin 3'-triphosphate => Dihydroneopterin phosphate. 7,8-Dihydroneopterin 3'-triphosphate + H2O <=> Dihydroneopterin phosphate + Diphosphate (R04638, EC 3.6.1.67). Catalysed by dihydroneopterin triphosphate diphosphatase: nudB (QMY55_04175).
6) Dihydroneopterin phosphate => 7,8-Dihydroneopterin. Reaction R04621. No gene is listed for this step.
  Alternative to steps 5-6: 7,8-Dihydroneopterin 3'-triphosphate => 7,8-Dihydroneopterin. 7,8-Dihydroneopterin 3'-triphosphate + 3 H2O <=> 7,8-Dihydroneopterin + 3 Orthophosphate (R04620, EC 3.1.3.1). Catalysed by alkaline phosphatase: QMY55_03615, QMY55_03620; alkaline phosphatase D: QMY55_16205, QMY55_19885.
7) 7,8-Dihydroneopterin => 6-(Hydroxymethyl)-7,8-dihydropterin. 7,8-Dihydroneopterin <=> Glycolaldehyde + 6-(Hydroxymethyl)-7,8-dihydropterin (R03504, EC 4.1.2.25). Catalysed by 7,8-dihydroneopterin aldolase/epimerase/oxygenase: QMY55_21120.
8) 6-(Hydroxymethyl)-7,8-dihydropterin => 6-Hydroxymethyl-7,8-dihydropterin diphosphate. ATP + 6-(Hydroxymethyl)-7,8-dihydropterin <=> AMP + 6-Hydroxymethyl-7,8-dihydropterin diphosphate (R03503, EC 2.7.6.3). Catalysed by 2-amino-4-hydroxy-6-hydroxymethyldihydropteridine diphosphokinase: folK (QMY55_17840).
9) From the product of step 7: 6-(Hydroxymethyl)-7,8-dihydropterin => Dihydropteroate. 6-(Hydroxymethyl)-7,8-dihydropterin + 4-Aminobenzoate <=> Dihydropteroate + H2O (R03066, EC 2.5.1.15). Catalysed by dihydropteroate synthase: folP (QMY55_15660).
10) From the product of step 8: 6-Hydroxymethyl-7,8-dihydropterin diphosphate => Dihydropteroate. 6-Hydroxymethyl-7,8-dihydropterin diphosphate + 4-Aminobenzoate <=> Diphosphate + Dihydropteroate (R03067, EC 2.5.1.15). Catalysed by dihydropteroate synthase: folP.
11) Dihydropteroate => Dihydrofolate. ATP + Dihydropteroate + L-Glutamate <=> ADP + Orthophosphate + Dihydrofolate (R02237, EC 6.3.2.12, 6.3.2.17). Catalysed by dihydrofolate synthase / folylpolyglutamate synthase: folC (QMY55_07350).
12) Dihydrofolate <=> Tetrahydrofolate. Tetrahydrofolate + NAD+ <=> Dihydrofolate + NADH + H+ (R00936, EC 1.5.1.3). Catalysed by dihydrofolate reductase: QMY55_15990. Alternatively: Tetrahydrofolate + NADP+ <=> Dihydrofolate + NADPH + H+ (R00939, EC 1.5.1.3). Catalysed by dihydrofolate reductase: QMY55_15990.

Pyrimidine ribonucleotide biosynthesis, UMP => UDP/UTP,CDP/CTP (module M00052, complete in this genome)
1) UMP <=> UDP. ATP + UMP <=> ADP + UDP (R00158, EC 2.7.4.22). Catalysed by uridylate kinase: pyrH (QMY55_15775).
2) UDP <=> UTP. ATP + UDP <=> ADP + UTP (R00156, EC 2.7.4.6). Catalysed by nucleoside-diphosphate kinase: ndk (QMY55_16160).
3) UTP => CTP. ATP + UTP + Ammonia <=> ADP + Orthophosphate + CTP (R00571, EC 6.3.4.2). Catalysed by CTP synthase: QMY55_06130. Alternatively: ATP + UTP + L-Glutamine + H2O <=> ADP + Orthophosphate + CTP + L-Glutamate (R00573, EC 6.3.4.2). Catalysed by CTP synthase: QMY55_06130.
4) CTP <=> CDP. ATP + CDP <=> ADP + CTP (R00570, EC 2.7.4.6). Catalysed by nucleoside-diphosphate kinase: ndk.

Pantothenate biosynthesis, valine/L-aspartate => pantothenate (module M00119, complete in this genome)
1) L-Valine <=> 3-Methyl-2-oxobutanoic acid. L-Valine + 2-Oxoglutarate <=> 3-Methyl-2-oxobutanoic acid + L-Glutamate (R01214, EC 2.6.1.42). Catalysed by branched-chain amino acid aminotransferase: QMY55_00545.
2) 3-Methyl-2-oxobutanoic acid => 2-Dehydropantoate. 5,10-Methylenetetrahydrofolate + 3-Methyl-2-oxobutanoic acid + H2O <=> Tetrahydrofolate + 2-Dehydropantoate (R01226, EC 2.1.2.11). Catalysed by 3-methyl-2-oxobutanoate hydroxymethyltransferase: panB (QMY55_18890).
3) 2-Dehydropantoate => (R)-Pantoate. (R)-Pantoate + NADP+ <=> 2-Dehydropantoate + NADPH + H+ (R02472, EC 1.1.1.169). Catalysed by 2-dehydropantoate 2-reductase: QMY55_06455, QMY55_19450.
4) New starting compound: L-Aspartate => beta-Alanine. L-Aspartate <=> beta-Alanine + CO2 (R00489, EC 4.1.1.11). Catalysed by aspartate 1-decarboxylase: QMY55_18840.
5) (R)-Pantoate + beta-Alanine => Pantothenate. ATP + (R)-Pantoate + beta-Alanine <=> AMP + Diphosphate + Pantothenate (R02473, EC 6.3.2.1). Catalysed by pantoate--beta-alanine ligase: panC (QMY55_18900).

Coenzyme A biosynthesis, pantothenate => CoA (module M00120, complete in this genome)
1) Pantothenate => D-4'-Phosphopantothenate. ATP + Pantothenate <=> ADP + D-4'-Phosphopantothenate (R03018, EC 2.7.1.33). Catalysed by type III pantothenate kinase: QMY55_20905.
2) D-4'-Phosphopantothenate => (R)-4'-Phosphopantothenoyl-L-cysteine. CTP + D-4'-Phosphopantothenate + L-Cysteine <=> CMP + Diphosphate + (R)-4'-Phosphopantothenoyl-L-cysteine (R04231, EC 6.3.2.5). Catalysed by phosphopantothenoylcysteine decarboxylase / phosphopantothenate---cysteine ligase: coaBC (QMY55_06135).
3) (R)-4'-Phosphopantothenoyl-L-cysteine => Pantetheine 4'-phosphate. (R)-4'-Phosphopantothenoyl-L-cysteine <=> Pantetheine 4'-phosphate + CO2 (R03269, EC 4.1.1.36). Catalysed by phosphopantothenoylcysteine decarboxylase / phosphopantothenate---cysteine ligase: coaBC.
4) Pantetheine 4'-phosphate => Dephospho-CoA. ATP + Pantetheine 4'-phosphate <=> Diphosphate + Dephospho-CoA (R03035, EC 2.7.7.3). Catalysed by pantetheine-phosphate adenylyltransferase: coaD (QMY55_19420).
5) Dephospho-CoA => CoA. ATP + Dephospho-CoA <=> ADP + CoA (R00130, EC 2.7.1.24). Catalysed by dephospho-CoA kinase: coaE (QMY55_03960).

Biotin biosynthesis, pimeloyl-ACP/CoA => biotin (module M00123, complete in this genome)
1) Pimeloyl-[acyl-carrier protein] => 8-Amino-7-oxononanoate. Pimeloyl-[acyl-carrier protein] + L-Alanine <=> 8-Amino-7-oxononanoate + Acyl-carrier protein + CO2 (R10124, EC 2.3.1.47). Catalysed by 8-amino-7-oxononanoate synthase: bioF (QMY55_00955).
2) New starting compound: Pimeloyl-CoA => 8-Amino-7-oxononanoate. Pimeloyl-CoA + L-Alanine <=> 8-Amino-7-oxononanoate + CoA + CO2 (R03210, EC 2.3.1.47). Catalysed by 8-amino-7-oxononanoate synthase: bioF.
3) 8-Amino-7-oxononanoate => 7,8-Diaminononanoate. S-Adenosyl-L-methionine + 8-Amino-7-oxononanoate <=> S-Adenosyl-4-methylthio-2-oxobutanoate + 7,8-Diaminononanoate (R03231, EC 2.6.1.62). Catalysed by adenosylmethionine---8-amino-7-oxononanoate aminotransferase: bioA (QMY55_00945).
4) 7,8-Diaminononanoate => Dethiobiotin. ATP + 7,8-Diaminononanoate + CO2 <=> ADP + Orthophosphate + Dethiobiotin (R03182, EC 6.3.3.3). Catalysed by dethiobiotin synthetase: bioD (QMY55_00950).
5) Dethiobiotin => Biotin. Dethiobiotin + Sulfur donor + 2 S-Adenosyl-L-methionine + 2 e- + 2 H+ <=> Biotin + 2 L-Methionine + 2 5'-Deoxyadenosine (R01078, EC 2.8.1.6). Catalysed by biotin synthase: bioB (QMY55_00940).

Molybdenum cofactor biosynthesis, GTP => molybdenum cofactor (module M00880, complete in this genome)
1) GTP => (8S)-3',8-Cyclo-7,8-dihydroguanosine 5'-triphosphate. GTP + S-Adenosyl-L-methionine + Reduced acceptor <=> (8S)-3',8-Cyclo-7,8-dihydroguanosine 5'-triphosphate + 5'-Deoxyadenosine + L-Methionine + Acceptor (R09394, EC 4.1.99.22). Catalysed by GTP 3',8-cyclase: moaA (QMY55_15475).
2) (8S)-3',8-Cyclo-7,8-dihydroguanosine 5'-triphosphate => Precursor Z. (8S)-3',8-Cyclo-7,8-dihydroguanosine 5'-triphosphate + H2O <=> Precursor Z + Diphosphate (R11372, EC 4.6.1.17). Catalysed by cyclic pyranopterin monophosphate synthase: moaC (QMY55_24300).
3) Precursor Z => Molybdopterin. Precursor Z + 2 Thiocarboxy-[sulfur-carrier protein] <=> Molybdopterin + 2 Sulfur-carrier protein (R09395, EC 2.8.1.12). Catalysed by molybdopterin synthase catalytic subunit: QMY55_05675.
4) Molybdopterin => Adenylated molybdopterin. ATP + Molybdopterin <=> Diphosphate + Adenylated molybdopterin (R09726, EC 2.7.7.75). Catalysed by molybdopterin adenylyltransferase: mog (QMY55_17330).
5) Adenylated molybdopterin => Molybdoenzyme molybdenum cofactor. Adenylated molybdopterin + Molybdate <=> Molybdoenzyme molybdenum cofactor + AMP + H2O (R09735, EC 2.10.1.1). Catalysed by molybdopterin molybdotransferase: QMY55_05645, QMY55_15485.

Adenine ribonucleotide biosynthesis, IMP => ADP,ATP (module M00049, complete in this genome)
1) IMP => N6-(1,2-Dicarboxyethyl)-AMP. GTP + IMP + L-Aspartate <=> GDP + Orthophosphate + N6-(1,2-Dicarboxyethyl)-AMP (R01135, EC 6.3.4.4). Catalysed by adenylosuccinate synthase: QMY55_16085.
2) N6-(1,2-Dicarboxyethyl)-AMP => AMP. N6-(1,2-Dicarboxyethyl)-AMP <=> Fumarate + AMP (R01083, EC 4.3.2.2). Catalysed by adenylosuccinate lyase: purB (QMY55_24265).
3) AMP => ADP. ATP + AMP <=> 2 ADP (R00127, EC 2.7.4.3). Catalysed by adenylate kinase: adk (QMY55_10735).
4) ADP => ATP. ATP + NDP <=> ADP + Nucleoside triphosphate (R00331, EC 2.7.4.6). Catalysed by nucleoside-diphosphate kinase: ndk.

Lipoic acid biosynthesis, plants and bacteria, octanoyl-ACP => dihydrolipoyl-E2/H (module M00881, complete in this genome)
1) Octanoyl-[acp] => [Lipoyl-carrier protein E2]-N6-octanoyl-L-lysine. Octanoyl-[acp] + Lipoyl-carrier protein E2 <=> [Lipoyl-carrier protein E2]-N6-octanoyl-L-lysine + Acyl-carrier protein (R12427, EC 2.3.1.181). Catalysed by lipoyl(octanoyl) transferase: lipB (QMY55_01525).
2) [Lipoyl-carrier protein E2]-N6-octanoyl-L-lysine => Enzyme N6-(dihydrolipoyl)lysine. [Lipoyl-carrier protein E2]-N6-octanoyl-L-lysine + [Fe-S] cluster scaffold protein carrying a [4Fe-4S]2+ cluster + 2 S-Adenosyl-L-methionine + 2 Reduced [2Fe-2S] ferredoxin + 8 H+ <=> Enzyme N6-(dihydrolipoyl)lysine + [Fe-S] cluster scaffold protein + 2 Hydrogen sulfide + 4 Fe2+ + 2 L-Methionine + 2 5'-Deoxyadenosine + 2 Oxidized [2Fe-2S] ferredoxin (R12423, EC 2.8.1.8). Catalysed by lipoyl synthase: lipA (QMY55_01520), lipA (QMY55_22490).
3) From the substrate of step 1: Octanoyl-[acp] => [Glycine cleavage system H]-N6-octanoyl-L-lysine. Octanoyl-[acp] + Glycine cleavage system H <=> [Glycine cleavage system H]-N6-octanoyl-L-lysine + Acyl-carrier protein (R12428, EC 2.3.1.181). Catalysed by lipoyl(octanoyl) transferase: lipB.
4) [Glycine cleavage system H]-N6-octanoyl-L-lysine => Dihydrolipoylprotein. [Glycine cleavage system H]-N6-octanoyl-L-lysine + [Fe-S] cluster scaffold protein carrying a [4Fe-4S]2+ cluster + 2 S-Adenosyl-L-methionine + 2 Reduced [2Fe-2S] ferredoxin + 8 H+ <=> Dihydrolipoylprotein + [Fe-S] cluster scaffold protein + 2 Hydrogen sulfide + 4 Fe2+ + 2 L-Methionine + 2 5'-Deoxyadenosine + 2 Oxidized [2Fe-2S] ferredoxin (R12424, EC 2.8.1.8). Catalysed by lipoyl synthase: lipA.

Glutathione biosynthesis, glutamate => glutathione (module M00118, complete in this genome)
1) L-Glutamate => gamma-L-Glutamyl-L-cysteine. ATP + L-Glutamate + L-Cysteine <=> ADP + Orthophosphate + gamma-L-Glutamyl-L-cysteine (R00894, EC 6.3.2.2). Catalysed by glutamate---cysteine ligase: gshA (QMY55_16385), gshA (QMY55_23325).
2) gamma-L-Glutamyl-L-cysteine => Glutathione. ATP + gamma-L-Glutamyl-L-cysteine + Glycine <=> ADP + Orthophosphate + Glutathione (R00497, EC 6.3.2.3). Catalysed by glutathione synthase: gshB (QMY55_23310).

Cobalamin biosynthesis, anaerobic, uroporphyrinogen III => sirohydrochlorin => cobyrinate a,c-diamide (module M00924, partly present)
1) Uroporphyrinogen III => Precorrin 2. Reaction R03194 (cobA, QMY55_17610), as in step 1 of module M00925.
2) Precorrin 2 => Sirohydrochlorin. Reaction R03947. No gene is listed for this step.
3) Sirohydrochlorin => Cobalt-sirohydrochlorin. Sirohydrochlorin + Cobalt ion <=> Cobalt-sirohydrochlorin + 2 H+ (R05807, EC 4.99.1.3). Catalysed by sirohydrochlorin cobaltochelatase: QMY55_10675.
4) Cobalt-sirohydrochlorin => Cobalt-factor III. Cobalt-sirohydrochlorin + S-Adenosyl-L-methionine <=> Cobalt-factor III + S-Adenosyl-L-homocysteine (R05808, EC 2.1.1.151). Catalysed by precorrin-2/cobalt-factor-2 C20-methyltransferase: cobI.
5) Cobalt-factor III => Cobalt-precorrin 4. S-Adenosyl-L-methionine + Cobalt-factor III + Reduced acceptor <=> S-Adenosyl-L-homocysteine + Cobalt-precorrin 4 + Acceptor (R11580, EC 2.1.1.272). Catalysed by precorrin-3B C17-methyltransferase / cobalt-factor III methyltransferase: cobJ.
6) Cobalt-precorrin 4 => Cobalt-precorrin 5A. Cobalt-precorrin 4 + S-Adenosyl-L-methionine <=> Cobalt-precorrin 5A + S-Adenosyl-L-homocysteine (R05810, EC 2.1.1.271). Catalysed by precorrin-4/cobalt-precorrin-4 C11-methyltransferase: cobM.
7) Cobalt-precorrin 5A => Cobalt-precorrin 5B. Reaction R07772. No gene is listed for this step.
8) Cobalt-precorrin 5B => Cobalt-precorrin 6. Reaction R07773. No gene is listed for this step.
9) Cobalt-precorrin 6 => Cobalt-dihydro-precorrin 6. Cobalt-precorrin 6 + NADH + H+ <=> Cobalt-dihydro-precorrin 6 + NAD+ (R05812, EC 1.3.1.106). Catalysed by precorrin-6A/cobalt-precorrin-6A reductase: QMY55_08160.
